Bacteroides_massiliensis_B846dnLKV334 (opencobra/cobratoolbox): Glycerophospholipid metabolism
Organism: Phocaeicola massiliensis
105 reactions and 12 genes.

1. 1-tetradecanoyl-sn-glycerol 3-phosphate O-acyltransferase (n-C12:0), EC 2.3.1.51
   1-acyl-sn-glycerol 3-phosphate(2-) + Dodecanoyl-ACP (n-C12:0ACP) -> acyl carrier protein + 1,2-didodecanoyl-sn-glycerol 3-phosphate  (cytosol)
   Genes: g.29559.CDS.645

2. 2-methylbutanoyl-CoA[acyl-carrier-protein] transferase
   2-methylbutanoyl-CoA(4-) + acyl carrier protein <-> 2-methylbutanoyl-ACP,2-methylbutyryl-ACP + CoA  (cytosol)
   Genes: g.29559.CDS.472

3. 14-methyl-hexa-decanoyl-ACP[acyl-carrier-protein] transferase
   14-methyl-hexa-decanoyl-ACP + CoA <-> acyl carrier protein + fa12coa,Anteiso-C17:0 CoA Anteisoheptadecanoyl-CoA  (cytosol)
   Genes: g.29559.CDS.472

4. 12-methyl-tetra-decanoyl-ACP[acyl-carrier-protein] transferase
   12-methyl-tetra-decanoyl-ACP + CoA <-> acyl carrier protein + fa4coa,Anteiso-C15:0 CoA Anteisopentadecanoyl-CoA  (cytosol)
   Genes: g.29559.CDS.472

5. 2-methylpropionyl-CoA[acyl-carrier-protein] transferase
   acyl carrier protein + isobutyryl-CoA(4-) <-> 2-methylpropionyl-ACP,isobutyryl-ACP + CoA  (cytosol)
   Genes: g.29559.CDS.472

6. 14-methyl-pentadecanoyl-ACP[acyl-carrier-protein] transferase
   14-methyl-pentadecanoyl-ACP + CoA <-> acyl carrier protein + fa6coa,Iso-C16:0 CoA Isohexadecanoyl-CoA  (cytosol)
   Genes: g.29559.CDS.472

7. 15-methyl-hexa-decanoyl-ACP[acyl-carrier-protein] transferase
   15-methyl-hexa-decanoyl-ACP + CoA <-> acyl carrier protein + fa11coa, Iso-C17:0 CoA Isoheptadecanoyl-CoA  (cytosol)
   Genes: g.29559.CDS.472

8. 13-methyl-tetra-decanoyl-ACP[acyl-carrier-protein] transferase
   13-methyl-tetra-decanoyl-ACP + CoA <-> acyl carrier protein + fa3coa,Iso-C15:0 CoA Isopentadecanoyl-CoA  (cytosol)
   Genes: g.29559.CDS.472

9. 12-methyl-tridecanoyl-ACP[acyl-carrier-protein] transferase
   12-methyl-tridecanoyl-ACP + CoA <-> acyl carrier protein + fa1coa,Iso-C14:0 CoA Isotetradecanoyl-CoA  (cytosol)
   Genes: g.29559.CDS.472

10. 3-methylbutanoyl-CoA[acyl-carrier-protein] transferase
   acyl carrier protein + Isovaleryl-CoA <-> 3-methylbutanoyl-ACP,isovaleryl-ACP + CoA  (cytosol)
   Genes: g.29559.CDS.472

11. hexadecanoyl-ACP[acyl-carrier-protein] transferase
   CoA + Palmitoyl-ACP (n-C16:0ACP) <-> acyl carrier protein + Palmitoyl-CoA (n-C16:0CoA)  (cytosol)
   Genes: g.29559.CDS.472

12. stearyl-ACP[acyl-carrier-protein] transferase
   CoA + Octadecanoyl-ACP (n-C18:0ACP) <-> acyl carrier protein + Stearoyl-CoA (n-C18:0CoA)  (cytosol)
   Genes: g.29559.CDS.472

13. tetradecanoyl-ACP[acyl-carrier-protein] transferase
   CoA + Myristoyl-ACP (n-C14:0ACP) <-> acyl carrier protein + Tetradecanoyl-CoA (n-C14:0CoA)  (cytosol)
   Genes: g.29559.CDS.472

14. myristoyl-1-acylglycerol-3-phosphate O-acyltransferase
   1-tetradecanoyl-sn-glycerol 3-phosphate + Tetradecanoyl-CoA (n-C14:0CoA) -> CoA + 1,2-ditetradecanoyl-sn-glycerol 3-phosphate  (cytosol)
   Genes: g.29559.CDS.645

15. CDP-diacylglycerol synthetase (n-C14:0), EC 2.7.7.41
   CTP + H+ + 1,2-ditetradecanoyl-sn-glycerol 3-phosphate -> CDP-1,2-ditetradecanoylglycerol + Diphosphate  (cytosol)
   Genes: g.29559.CDS.991

16. Phosphatidylserine syntase (n-C14:0)
   CDP-1,2-ditetradecanoylglycerol + L-serine -> CMP + H+ + phosphatidylserine (ditetradecanoyl, n-C14:0)  (cytosol)
   Genes: g.29559.CDS.457

17. Phosphatidylserine decarboxylase (n-C14:0)
   H+ + phosphatidylserine (ditetradecanoyl, n-C14:0) -> CO2 + phosphatidylethanolamine (ditetradecanoyl, n-C14:0)  (cytosol)
   Genes: g.29559.CDS.335

18. stearoyl-1-acylglycerol-3-phosphate O-acyltransferase
   1-octadecanoyl-sn-glycerol 3-phosphate + Stearoyl-CoA (n-C18:0CoA) -> CoA + 1,2-dioctadecanoyl-sn-glycerol 3-phosphate  (cytosol)
   Genes: g.29559.CDS.645

19. CDP-diacylglycerol synthetase (n-C18:0), EC 2.7.7.41
   CTP + H+ + 1,2-dioctadecanoyl-sn-glycerol 3-phosphate -> CDP-1,2-dioctadecanoylglycerol + Diphosphate  (cytosol)
   Genes: g.29559.CDS.991

20. Phosphatidylglycerol synthase (n-C18:0), EC 2.7.8.5
   CDP-1,2-dioctadecanoylglycerol + Glycerol 3-phosphate -> CMP + H+ + Phosphatidylglycerophosphate (dioctadecanoyl, n-C18:0)  (cytosol)
   Genes: unknown gene

21. phosphatidylglycerol phosphate phosphatase (n-C18:0), EC 3.1.3.27
   H2O + Phosphatidylglycerophosphate (dioctadecanoyl, n-C18:0) -> Phosphatidylglycerol (dioctadecanoyl, n-C18:0) + phosphate  (cytosol)
   Genes: unknown gene

22. stearoyl-cardiolipin synthase
   2 Phosphatidylglycerol (dioctadecanoyl, n-C18:0) <-> cardiolipin (tetraoctadecanoyl, n-C18:0) + Glycerol  (cytosol)
   Genes: g.29559.CDS.3083 or g.29559.CDS.145

23. myristoyl-cardiolipin synthase
   2 Phosphatidylglycerol (ditetradecanoyl, n-C14:0) <-> cardiolipin (tetratetradecanoyl, n-C14:0) + Glycerol  (cytosol)
   Genes: g.29559.CDS.145 or g.29559.CDS.3083

24. palmitoyl-cardiolipin synthase
   2 Phosphatidylglycerol (dihexadecanoyl, n-C16:0) <-> cardiolipin (tetrahexadecanoyl, n-C16:0) + Glycerol  (cytosol)
   Genes: g.29559.CDS.145 or g.29559.CDS.3083

25. anteisopentadecanoyl-cardiolipin synthase
   2 Phosphatidylglycerol (12-methyl-tetradecanoyl, anteiso-C15) <-> cardiolipin (12-methyl-tetradecanoyl, anteiso-C15) + Glycerol  (cytosol)
   Genes: g.29559.CDS.145 or g.29559.CDS.3083

26. anteisoheptadecanoyl-cardiolipin synthase
   2 Phosphatidylglycerol (14-methyl-hexadecanoyl, anteiso-C17) <-> cardiolipin (14-methyl-hexadecanoyl, anteiso-C17) + Glycerol  (cytosol)
   Genes: g.29559.CDS.3083 or g.29559.CDS.145

27. isotetradecanoyl-cardiolipin synthase
   2 Phosphatidylglycerol (12-methyltridecanoyl, iso-C14) <-> cardiolipin (12-methyl-tridecanoyl, iso-C14) + Glycerol  (cytosol)
   Genes: g.29559.CDS.145 or g.29559.CDS.3083

28. isopentadecanoyl-cardiolipin synthase
   2 Phosphatidylglycerol (13-methyltetradecanoyl, iso-C15) <-> cardiolipin (13-methyl-tetradecanoyl, iso-C15) + Glycerol  (cytosol)
   Genes: g.29559.CDS.3083 or g.29559.CDS.145

29. isohexadecanoyl-cardiolipin synthase
   2 Phosphatidylglycerol (14-methylpentadecanoyl, iso-C16) <-> cardiolipin (14-methyl-pentadecanoyl, iso-C16) + Glycerol  (cytosol)
   Genes: g.29559.CDS.145 or g.29559.CDS.3083

30. isoheptadecanoyl-cardiolipin synthase
   2 Phosphatidylglycerol (15-methyl-hexadecanoyl, iso-C17) <-> cardiolipin (15-methyl-hexadecanoyl, iso-C17) + Glycerol  (cytosol)
   Genes: g.29559.CDS.145 or g.29559.CDS.3083

31. Phosphatidylserine syntase (n-C18:0), EC 2.7.8.8
   CDP-1,2-dioctadecanoylglycerol + L-serine -> CMP + H+ + phosphatidylserine (dioctadecanoyl, n-C18:0)  (cytosol)
   Genes: g.29559.CDS.457

32. Phosphatidylserine decarboxylase (n-C18:0), EC 4.1.1.65
   H+ + phosphatidylserine (dioctadecanoyl, n-C18:0) -> CO2 + phosphatidylethanolamine (dioctadecanoyl, n-C18:0)  (cytosol)
   Genes: g.29559.CDS.335

33. Phosphatidate phosphatase (n-C18:0)
   H2O + 1,2-dioctadecanoyl-sn-glycerol 3-phosphate -> 1,2-Diacyl-sn-glycerol (dioctadecanoyl, n-C18:0) + phosphate  (cytosol)

34. diacylglycerol kinase (n-C18:0)
   1,2-Diacyl-sn-glycerol (dioctadecanoyl, n-C18:0) + ATP -> ADP + H+ + 1,2-dioctadecanoyl-sn-glycerol 3-phosphate  (cytosol)
   Genes: g.29559.CDS.223

35. palmitoyl-1-acylglycerol-3-phosphate O-acyltransferase
   1-hexadecanoyl-sn-glycerol 3-phosphate + Palmitoyl-CoA (n-C16:0CoA) -> CoA + 1,2-dihexadecanoyl-sn-glycerol 3-phosphate  (cytosol)
   Genes: g.29559.CDS.645

36. CDP-diacylglycerol synthetase (n-C16:0), EC 2.7.7.41
   CTP + H+ + 1,2-dihexadecanoyl-sn-glycerol 3-phosphate -> CDP-1,2-dihexadecanoylglycerol + Diphosphate  (cytosol)
   Genes: g.29559.CDS.991

37. Phosphatidylserine syntase (n-C16:0), EC 2.7.8.8
   CDP-1,2-dihexadecanoylglycerol + L-serine -> CMP + H+ + phosphatidylserine (dihexadecanoyl, n-C16:0)  (cytosol)
   Genes: g.29559.CDS.457

38. Phosphatidylserine decarboxylase (n-C16:0), EC 4.1.1.65
   H+ + phosphatidylserine (dihexadecanoyl, n-C16:0) -> CO2 + phosphatidylethanolamine (dihexadecanoyl, n-C16:0)  (cytosol)
   Genes: g.29559.CDS.335

39. isotetradecanoyl-1-acylglycerol-3-phosphate O-acyltransferase
   1-isotetradecanoyl-sn-glycerol 3-phosphate (12-methyl-tridecanoyl, iso-C14) + fa1coa,Iso-C14:0 CoA Isotetradecanoyl-CoA -> CoA + H+ + 1,2-diisotetradecanoyl-sn-glycerol 3-phosphate (12-methyl-tridecanoyl, iso-C14)  (cytosol)
   Genes: g.29559.CDS.645

40. isotetradecanoyl-phosphatidate cytidylyltransferase
   CTP + H+ + 1,2-diisotetradecanoyl-sn-glycerol 3-phosphate (12-methyl-tridecanoyl, iso-C14) -> CDP-1,2-diisotetradecanoylglycerol (12-methyl-tridecanoyl, iso-C14) + Diphosphate  (cytosol)
   Genes: g.29559.CDS.991

41. isotetradecanoyl-CDPdiacylglycerol-serine O-phosphatidyltransferase
   CDP-1,2-diisotetradecanoylglycerol (12-methyl-tridecanoyl, iso-C14) + L-serine -> CMP + H+ + Phosphatidylserine (12-methyl-tridecanoyl, iso-C14)  (cytosol)
   Genes: g.29559.CDS.457

42. isotetradecanoyl-phosphatidylserine decarboxylase
   H+ + Phosphatidylserine (12-methyl-tridecanoyl, iso-C14) -> CO2 + Phosphatidylethanolamine (12-methyl-tridecanoyl, iso-C14)  (cytosol)
   Genes: g.29559.CDS.335

43. isopentadecanoyl-1-acylglycerol-3-phosphate O-acyltransferase
   1-isopentadecanoyl-sn-glycerol 3-phosphate (13-methyl-tetradecanoyl, iso-C15) + fa3coa,Iso-C15:0 CoA Isopentadecanoyl-CoA -> CoA + H+ + 1,2-diisopentadecanoyl-sn-glycerol 3-phosphate (13-methyl-tetradecanoyl, iso-C15)  (cytosol)
   Genes: g.29559.CDS.645

44. isopentadecanoyl-phosphatidate cytidylyltransferase
   CTP + H+ + 1,2-diisopentadecanoyl-sn-glycerol 3-phosphate (13-methyl-tetradecanoyl, iso-C15) -> CDP-1,2-diisopentadecanoylglycerol (13-methyl-tetradecanoyl, iso-C15) + Diphosphate  (cytosol)
   Genes: g.29559.CDS.991

45. isopentadecanoyl-CDPdiacylglycerol-serine O-phosphatidyltransferase
   CDP-1,2-diisopentadecanoylglycerol (13-methyl-tetradecanoyl, iso-C15) + L-serine -> CMP + H+ + Phosphatidylserine (13-methyl-tetradecanoyl, iso-C15)  (cytosol)
   Genes: g.29559.CDS.457

46. isopentadecanoyl-phosphatidylserine decarboxylase
   H+ + Phosphatidylserine (13-methyl-tetradecanoyl, iso-C15) -> CO2 + Phosphatidylethanolamine (13-methyl-tetradecanoyl, iso-C15)  (cytosol)
   Genes: g.29559.CDS.335

47. isoheptadecanoyl-1-acylglycerol-3-phosphate O-acyltransferase
   1-isoheptadecanoyl-sn-glycerol 3-phosphate (15-methyl-hexadecanoyl, iso-C17) + fa11coa, Iso-C17:0 CoA Isoheptadecanoyl-CoA -> CoA + 1,2-diisoheptadecanoyl-sn-glycerol 3-phosphate (15-methyl-hexadecanoyl, iso-C17)  (cytosol)
   Genes: g.29559.CDS.645

48. isoheptadecanoyl-phosphatidate cytidylyltransferase
   CTP + H+ + 1,2-diisoheptadecanoyl-sn-glycerol 3-phosphate (15-methyl-hexadecanoyl, iso-C17) -> CDP-1,2-diisoheptadecanoylglycerol (15-methyl-hexadecanoyl, iso-C17) + Diphosphate  (cytosol)
   Genes: g.29559.CDS.991

49. isoheptadecanoyl-CDPdiacylglycerolsn-glycerol-3-phosphate 3-phosphatidyltransferase
   CDP-1,2-diisoheptadecanoylglycerol (15-methyl-hexadecanoyl, iso-C17) + Glycerol 3-phosphate -> CMP + H+ + Phosphatidylglycerophosphate (15-methyl-hexadecanoyl, iso-C17)  (cytosol)
   Genes: unknown gene

50. isoheptadecanoyl-Phosphatidylglycerophosphate phosphohydrolase
   H2O + Phosphatidylglycerophosphate (15-methyl-hexadecanoyl, iso-C17) -> Phosphatidylglycerol (15-methyl-hexadecanoyl, iso-C17) + phosphate  (cytosol)
   Genes: unknown gene

51. isoheptadecanoyl-CDPdiacylglycerol-serine O-phosphatidyltransferase
   CDP-1,2-diisoheptadecanoylglycerol (15-methyl-hexadecanoyl, iso-C17) + L-serine -> CMP + H+ + Phosphatidylserine (15-methyl-hexadecanoyl, iso-C17)  (cytosol)
   Genes: g.29559.CDS.457

52. isoheptadecanoyl-phosphatidylserine decarboxylase
   H+ + Phosphatidylserine (15-methyl-hexadecanoyl, iso-C17) -> CO2 + Phosphatidylethanolamine (15-methyl-hexadecanoyl, iso-C17)  (cytosol)
   Genes: g.29559.CDS.335

53. isoheptadecanoyl-phosphatidic acid phosphatase
   H2O + 1,2-diisoheptadecanoyl-sn-glycerol 3-phosphate (15-methyl-hexadecanoyl, iso-C17) -> 1,2-Diisoheptadecanoyl-sn-glycerol + phosphate  (cytosol)

54. isoheptadecanoyl-Diacylglycerol kinase
   1,2-Diisoheptadecanoyl-sn-glycerol + ATP -> ADP + H+ + 1,2-diisoheptadecanoyl-sn-glycerol 3-phosphate (15-methyl-hexadecanoyl, iso-C17)  (cytosol)
   Genes: g.29559.CDS.223

55. isoheptadecanoyl-glycerol-3-phosphate O-acyltransferase
   Glycerol 3-phosphate + fa11coa, Iso-C17:0 CoA Isoheptadecanoyl-CoA -> 1-isoheptadecanoyl-sn-glycerol 3-phosphate (15-methyl-hexadecanoyl, iso-C17) + CoA  (cytosol)
   Genes: unknown gene

56. isohexadecanoyl-1-acylglycerol-3-phosphate O-acyltransferase
   1-isohexadecanoyl-sn-glycerol 3-phosphate (14-methyl-pentadecanoyl, iso-C16) + fa6coa,Iso-C16:0 CoA Isohexadecanoyl-CoA -> CoA + H+ + 1,2-diisohexadecanoyl-sn-glycerol 3-phosphate (14-methyl-pentadecanoyl, iso-C16)  (cytosol)
   Genes: g.29559.CDS.645

57. isohexadecanoyl-phosphatidate cytidylyltransferase
   CTP + H+ + 1,2-diisohexadecanoyl-sn-glycerol 3-phosphate (14-methyl-pentadecanoyl, iso-C16) -> CDP-1,2-diisohexadecanoylglycerol (14-methyl-pentadecanoyl, iso-C16) + Diphosphate  (cytosol)
   Genes: g.29559.CDS.991

58. isohexadecanoyl-CDPdiacylglycerol-serine O-phosphatidyltransferase
   CDP-1,2-diisohexadecanoylglycerol (14-methyl-pentadecanoyl, iso-C16) + L-serine -> CMP + H+ + Phosphatidylserine (14-methyl-pentadecanoyl, iso-C16)  (cytosol)
   Genes: g.29559.CDS.457

59. isohexadecanoyl-phosphatidylserine decarboxylase
   H+ + Phosphatidylserine (14-methyl-pentadecanoyl, iso-C16) -> CO2 + Phosphatidylethanolamine (14-methyl-pentadecanoyl, iso-C16)  (cytosol)
   Genes: g.29559.CDS.335

60. anteisopentadecanoyl-1-acylglycerol-3-phosphate O-acyltransferase
   1-anteisopentadecanoyl-sn-glycerol 3-phosphate (12-methyl-tetradecanoyl, anteiso-C15) + fa4coa,Anteiso-C15:0 CoA Anteisopentadecanoyl-CoA -> CoA + H+ + 1,2-dianteisopentadecanoyl-sn-glycerol 3-phosphate (12-methyl-tetradecanoyl, anteiso-C15)  (cytosol)
   Genes: g.29559.CDS.645

61. anteisopentadecanoyl-phosphatidate cytidylyltransferase
   CTP + H+ + 1,2-dianteisopentadecanoyl-sn-glycerol 3-phosphate (12-methyl-tetradecanoyl, anteiso-C15) -> CDP-1,2-dianteisopentadecanoylglycerol (12-methyl-tetradecanoyl, anteiso-C15) + Diphosphate  (cytosol)
   Genes: g.29559.CDS.991

62. anteisopentadecanoyl-CDPdiacylglycerol-serine O-phosphatidyltransferase
   CDP-1,2-dianteisopentadecanoylglycerol (12-methyl-tetradecanoyl, anteiso-C15) + L-serine -> CMP + H+ + Phosphatidylserine (12-methyl-tetradecanoyl, anteiso-C15)  (cytosol)
   Genes: g.29559.CDS.457

63. anteisopentadecanoyl-phosphatidylserine decarboxylase
   H+ + Phosphatidylserine (12-methyl-tetradecanoyl, anteiso-C15) -> CO2 + Phosphatidylethanolamine (12-methyl-tetradecanoyl, anteiso-C15)  (cytosol)
   Genes: g.29559.CDS.335

64. anteisoheptadecanoyl-1-acylglycerol-3-phosphate O-acyltransferase
   1-anteisoheptadecanoyl-sn-glycerol 3-phosphate (14-methyl-hexadecanoyl, anteiso-C17) + fa12coa,Anteiso-C17:0 CoA Anteisoheptadecanoyl-CoA -> CoA + 1,2-dianteisoheptadecanoyl-sn-glycerol 3-phosphate (14-methyl-hexadecanoyl, anteiso-C17)  (cytosol)
   Genes: g.29559.CDS.645

65. anteisoheptadecanoyl-phosphatidate cytidylyltransferase
   CTP + H+ + 1,2-dianteisoheptadecanoyl-sn-glycerol 3-phosphate (14-methyl-hexadecanoyl, anteiso-C17) -> CDP-1,2-dianteisoheptadecanoylglycerol (14-methyl-hexadecanoyl, anteiso-C17) + Diphosphate  (cytosol)
   Genes: g.29559.CDS.991

66. anteisoheptadecanoyl-CDPdiacylglycerolsn-glycerol-3-phosphate 3-phosphatidyltransferase
   CDP-1,2-dianteisoheptadecanoylglycerol (14-methyl-hexadecanoyl, anteiso-C17) + Glycerol 3-phosphate -> CMP + H+ + Phosphatidylglycerophosphate (14-methyl-hexadecanoyl, anteiso-C17)  (cytosol)
   Genes: unknown gene

67. anteisoheptadecanoyl-Phosphatidylglycerophosphate phosphohydrolase
   H2O + Phosphatidylglycerophosphate (14-methyl-hexadecanoyl, anteiso-C17) -> Phosphatidylglycerol (14-methyl-hexadecanoyl, anteiso-C17) + phosphate  (cytosol)
   Genes: unknown gene

68. anteisoheptadecanoyl-CDPdiacylglycerol-serine O-phosphatidyltransferase
   CDP-1,2-dianteisoheptadecanoylglycerol (14-methyl-hexadecanoyl, anteiso-C17) + L-serine -> CMP + H+ + Phosphatidylserine (14-methyl-hexadecanoyl, anteiso-C17)  (cytosol)
   Genes: g.29559.CDS.457

69. anteisoheptadecanoyl-phosphatidylserine decarboxylase
   H+ + Phosphatidylserine (14-methyl-hexadecanoyl, anteiso-C17) -> CO2 + Phosphatidylethanolamine (14-methyl-hexadecanoyl, anteiso-C17)  (cytosol)
   Genes: g.29559.CDS.335

70. anteisoheptadecanoyl-phosphatidic acid phosphatase
   H2O + 1,2-dianteisoheptadecanoyl-sn-glycerol 3-phosphate (14-methyl-hexadecanoyl, anteiso-C17) -> 1,2-Dianteisoheptadecanoyl-sn-glycerol + phosphate  (cytosol)

71. anteisoheptadecanoyl-Diacylglycerol kinase
   1,2-Dianteisoheptadecanoyl-sn-glycerol + ATP -> ADP + H+ + 1,2-dianteisoheptadecanoyl-sn-glycerol 3-phosphate (14-methyl-hexadecanoyl, anteiso-C17)  (cytosol)
   Genes: g.29559.CDS.223

72. anteisoheptadecanoyl-glycerol-3-phosphate O-acyltransferase
   fa12coa,Anteiso-C17:0 CoA Anteisoheptadecanoyl-CoA + Glycerol 3-phosphate -> 1-anteisoheptadecanoyl-sn-glycerol 3-phosphate (14-methyl-hexadecanoyl, anteiso-C17) + CoA  (cytosol)
   Genes: unknown gene

73. CDP-diacylglycerol synthetase (n-C12:0), EC 2.7.7.41
   CTP + H+ + 1,2-didodecanoyl-sn-glycerol 3-phosphate -> CDP-1,2-didodecanoylglycerol + Diphosphate  (cytosol)
   Genes: g.29559.CDS.991

74. Phosphatidylserine syntase (n-C12:0), EC 2.7.8.8
   CDP-1,2-didodecanoylglycerol + L-serine -> CMP + H+ + phosphatidylserine (didodecanoyl, n-C12:0)  (cytosol)
   Genes: g.29559.CDS.457

75. Phosphatidylserine decarboxylase (n-C12:0), EC 4.1.1.65
   H+ + phosphatidylserine (didodecanoyl, n-C12:0) -> CO2 + phosphatidylethanolamine (didodecanoyl, n-C12:0)  (cytosol)
   Genes: g.29559.CDS.335

76. 1-tetradec-7-enoyl-sn-glycerol 3-phosphate O-acyltransferase (n-C14:1), EC 2.3.1.51
   1-tetradec-7-enoyl-sn-glycerol 3-phosphate + cis-tetradec-7-enoyl-[acyl-carrier protein] (n-C14:1) -> acyl carrier protein + 1,2-ditetradec-7-enoyl-sn-glycerol 3-phosphate  (cytosol)
   Genes: g.29559.CDS.645

77. CDP-diacylglycerol synthetase (n-C14:1), EC 2.7.7.41
   CTP + H+ + 1,2-ditetradec-7-enoyl-sn-glycerol 3-phosphate -> CDP-1,2-ditetradec-7-enoylglycerol + Diphosphate  (cytosol)
   Genes: g.29559.CDS.991

78. Phosphatidylserine syntase (n-C14:1)
   CDP-1,2-ditetradec-7-enoylglycerol + L-serine -> CMP + H+ + phosphatidylserine (ditetradec-7-enoyl, n-C14:1)  (cytosol)
   Genes: g.29559.CDS.457

79. Phosphatidylserine decarboxylase (n-C14:1)
   H+ + phosphatidylserine (ditetradec-7-enoyl, n-C14:1) -> CO2 + phosphatidylethanolamine (ditetradec-7-enoyl, n-C14:1)  (cytosol)
   Genes: g.29559.CDS.335

80. 1-hexadecanoyl-sn-glycerol 3-phosphate O-acyltransferase (n-C16:0), EC 2.3.1.51
   1-hexadecanoyl-sn-glycerol 3-phosphate + Palmitoyl-ACP (n-C16:0ACP) -> acyl carrier protein + 1,2-dihexadecanoyl-sn-glycerol 3-phosphate  (cytosol)
   Genes: g.29559.CDS.645

81. 1-hexadec-7-enoyl-sn-glycerol 3-phosphate O-acyltransferase (n-C16:1), EC 2.3.1.51
   1-hexadec-9-enoyl-sn-glycerol 3-phosphate + cis-hexadec-9-enoyl-[acyl-carrier protein] (n-C16:1) -> acyl carrier protein + 1,2-dihexadec-9-enoyl-sn-glycerol 3-phosphate  (cytosol)
   Genes: g.29559.CDS.645

82. CDP-diacylglycerol synthetase (n-C16:1), EC 2.7.7.41
   CTP + H+ + 1,2-dihexadec-9-enoyl-sn-glycerol 3-phosphate -> CDP-1,2-dihexadec-9-enoylglycerol + Diphosphate  (cytosol)
   Genes: g.29559.CDS.991

83. Phosphatidylserine syntase (n-C16:1), EC 2.7.8.8
   CDP-1,2-dihexadec-9-enoylglycerol + L-serine -> CMP + H+ + phosphatidylserine (dihexadec-9-enoyl, n-C16:1)  (cytosol)
   Genes: g.29559.CDS.457

84. Phosphatidylserine decarboxylase (n-C16:1), EC 4.1.1.65
   H+ + phosphatidylserine (dihexadec-9-enoyl, n-C16:1) -> CO2 + phosphatidylethanolamine (dihexadec-9enoyl, n-C16:1)  (cytosol)
   Genes: g.29559.CDS.335

85. 1-octadecanoyl-sn-glycerol 3-phosphate O-acyltransferase (n-C18:0), EC 2.3.1.51
   1-octadecanoyl-sn-glycerol 3-phosphate + Octadecanoyl-ACP (n-C18:0ACP) -> acyl carrier protein + 1,2-dioctadecanoyl-sn-glycerol 3-phosphate  (cytosol)
   Genes: g.29559.CDS.645

86. 1-octadec-7-enoyl-sn-glycerol 3-phosphate O-acyltransferase (n-C18:1), EC 2.3.1.51
   1-octadec-11-enoyl-sn-glycerol 3-phosphate + cis-octadec-11-enoyl-[acyl-carrier protein] (n-C18:1) -> acyl carrier protein + 1,2-dioctadec-11-enoyl-sn-glycerol 3-phosphate  (cytosol)
   Genes: g.29559.CDS.645

87. CDP-diacylglycerol synthetase (n-C18:1), EC 2.7.7.41
   CTP + H+ + 1,2-dioctadec-11-enoyl-sn-glycerol 3-phosphate -> CDP-1,2-dioctadec-11-enoylglycerol + Diphosphate  (cytosol)
   Genes: g.29559.CDS.991

88. Phosphatidylserine syntase (n-C18:1), EC 2.7.8.8
   CDP-1,2-dioctadec-11-enoylglycerol + L-serine -> CMP + H+ + phosphatidylserine (dioctadec-11-enoyl, n-C18:1)  (cytosol)
   Genes: g.29559.CDS.457

89. Phosphatidylserine decarboxylase (n-C18:1), EC 4.1.1.65
   H+ + phosphatidylserine (dioctadec-11-enoyl, n-C18:1) -> CO2 + phosphatidylethanolamine (dioctadec-11-enoyl, n-C18:1)  (cytosol)
   Genes: g.29559.CDS.335

90. diacylglycerol kinase (n-C12:0)
   1,2-Diacyl-sn-glycerol (didodecanoyl, n-C12:0) + ATP -> ADP + H+ + 1,2-didodecanoyl-sn-glycerol 3-phosphate  (cytosol)
   Genes: g.29559.CDS.223

91. diacylglycerol kinase (n-C14:0)
   1,2-Diacyl-sn-glycerol (ditetradecanoyl, n-C14:0) + ATP -> ADP + H+ + 1,2-ditetradecanoyl-sn-glycerol 3-phosphate  (cytosol)
   Genes: g.29559.CDS.223

92. diacylglycerol kinase (n-C14:1)
   1,2-Diacyl-sn-glycerol (ditetradec-7-enoyl, n-C14:1) + ATP -> ADP + H+ + 1,2-ditetradec-7-enoyl-sn-glycerol 3-phosphate  (cytosol)
   Genes: g.29559.CDS.223

93. diacylglycerol kinase (n-C16:0), EC 2.7.1.107
   1,2-Diacyl-sn-glycerol (dihexadecanoyl, n-C16:0) + ATP -> ADP + H+ + 1,2-dihexadecanoyl-sn-glycerol 3-phosphate  (cytosol)
   Genes: g.29559.CDS.223

94. diacylglycerol kinase (n-C16:1)
   1,2-Diacyl-sn-glycerol (dihexadec-9-enoyl, n-C16:1) + ATP -> ADP + H+ + 1,2-dihexadec-9-enoyl-sn-glycerol 3-phosphate  (cytosol)
   Genes: g.29559.CDS.223

95. diacylglycerol kinase (n-C18:1)
   1,2-Diacyl-sn-glycerol (dioctadec-11-enoyl, n-C18:1) + ATP -> ADP + H+ + 1,2-dioctadec-11-enoyl-sn-glycerol 3-phosphate  (cytosol)
   Genes: g.29559.CDS.223

96. glycerol-3-phosphate acyltransferase (C14:0), EC 2.3.1.15
   Glycerol 3-phosphate + Myristoyl-ACP (n-C14:0ACP) -> 1-tetradecanoyl-sn-glycerol 3-phosphate + acyl carrier protein  (cytosol)

97. 1-tetradecanoyl-sn-glycerol 3-phosphate O-acyltransferase (n-C14:0), EC 2.3.1.51
   1-tetradecanoyl-sn-glycerol 3-phosphate + Myristoyl-ACP (n-C14:0ACP) -> acyl carrier protein + 1,2-ditetradecanoyl-sn-glycerol 3-phosphate  (cytosol)
   Genes: g.29559.CDS.645

98. Glycerol-3-Phosphate Dehydrogenase (NAD), EC 1.1.1.8, 1.1.1.94
   Glycerol 3-phosphate + NAD+ <-> Dihydroxyacetone phosphate + H+ + NADH  (cytosol)
   Genes: g.29559.CDS.969 or g.29559.CDS.969

99. Alkaline Phosphatase, EC 3.1.3, 3.1.3.1, 3.1.3.2
   Dihydroxyacetone phosphate + H2O -> glycerone + phosphate  (cytosol)
   Genes: g.29559.CDS.2541 or g.29559.CDS.194

100. glycerol-3-phosphate dehydrogenase (NADP), EC 1.1.1.94
   Glycerol 3-phosphate + NADP+ <-> Dihydroxyacetone phosphate + H+ + NADPH  (cytosol)
   Genes: g.29559.CDS.969 or g.29559.CDS.969

101. anteisopentadecanoyl-Diacylglycerol kinase
   1,2-Dianteisopentadecanoyl-sn-glycerol + ATP -> ADP + H+ + 1,2-dianteisopentadecanoyl-sn-glycerol 3-phosphate (12-methyl-tetradecanoyl, anteiso-C15)  (cytosol)
   Genes: g.29559.CDS.223

102. isohexadecanoyl-Diacylglycerol kinase
   1,2-Diisohexadecanoyl-sn-glycerol + ATP -> ADP + H+ + 1,2-diisohexadecanoyl-sn-glycerol 3-phosphate (14-methyl-pentadecanoyl, iso-C16)  (cytosol)
   Genes: g.29559.CDS.223

103. isopentadecanoyl-Diacylglycerol kinase
   1,2-Diisopentadecanoyl-sn-glycerol + ATP -> ADP + H+ + 1,2-diisopentadecanoyl-sn-glycerol 3-phosphate (13-methyl-tetradecanoyl, iso-C15)  (cytosol)
   Genes: g.29559.CDS.223

104. isotetradecanoyl-Diacylglycerol kinase
   1,2-Diisotetradecanoyl-sn-glycerol + ATP -> ADP + H+ + 1,2-diisotetradecanoyl-sn-glycerol 3-phosphate (12-methyl-tridecanoyl, iso-C14)  (cytosol)
   Genes: g.29559.CDS.223

105. Phosphoethanolamine Cytidyltransferase, EC 2.7.7.14
   CTP + O-phosphonatoethanaminium(1-) + H+ -> CDP-ethanolamine(1-) + Diphosphate  (cytosol)
   Genes: g.29559.CDS.3833

Genes: g.29559.CDS.472, g.29559.CDS.645, g.29559.CDS.2541, g.29559.CDS.194, g.29559.CDS.145, g.29559.CDS.3083, g.29559.CDS.223, g.29559.CDS.991, g.29559.CDS.969, g.29559.CDS.3833, g.29559.CDS.335, g.29559.CDS.457